A KEGG organism pathway
Organism: Candidatus Nitrososphaera gargensis (Prokaryotes > Archaea > Nitrososphaerota > Nitrososphaera)
The steps and any description are KEGG's general ones. This genome's genes are matched to them by orthology.

## Reaction sequence 1
(1) 5-Amino-6-(1-D-ribitylamino)uracil <=> 5-Amino-5-(4-hydroxybenzyl)-6-(D-ribitylimino)-5,6-dihydrouracil. 5-Amino-6-(1-D-ribitylamino)uracil + L-Tyrosine + S-Adenosyl-L-methionine <=> 5-Amino-5-(4-hydroxybenzyl)-6-(D-ribitylimino)-5,6-dihydrouracil + Iminoglycine + L-Methionine + 5'-Deoxyadenosine (R12161, EC 2.5.1.147). Catalysed by 5-amino-6-(D-ribitylamino)uracil---L-tyrosine 4-hydroxyphenyl transferase: cofH1 (Ngar_c12350).
(2) 5-Amino-5-(4-hydroxybenzyl)-6-(D-ribitylimino)-5,6-dihydrouracil <=> 7,8-Didemethyl-8-hydroxy-5-deazariboflavin. 5-Amino-5-(4-hydroxybenzyl)-6-(D-ribitylimino)-5,6-dihydrouracil + S-Adenosyl-L-methionine <=> 7,8-Didemethyl-8-hydroxy-5-deazariboflavin + Ammonia + L-Methionine + 5'-Deoxyadenosine (R12162, EC 4.3.1.32). Catalysed by 7,8-didemethyl-8-hydroxy-5-deazariboflavin synthase: cofG (Ngar_c12340).
(3) New starting compound: (2S)-2-Phospholactate <=> (2S)-Lactyl-2-diphospho-5'-guanosine. (2S)-2-Phospholactate + GTP <=> (2S)-Lactyl-2-diphospho-5'-guanosine + Diphosphate (R09397, EC 2.7.7.68). Catalysed by 2-phospho-L-lactate/phosphoenolpyruvate guanylyltransferase: cofC (Ngar_c13860).
(4) (2S)-Lactyl-2-diphospho-5'-guanosine + 7,8-Didemethyl-8-hydroxy-5-deazariboflavin <=> Coenzyme F420-0. 7,8-Didemethyl-8-hydroxy-5-deazariboflavin + (2S)-Lactyl-2-diphospho-5'-guanosine <=> Coenzyme F420-0 + GMP (R09398, EC 2.7.8.28). Catalysed by LPPG:FO 2-phospho-L-lactate transferase: cofD (Ngar_c13870).
(5) Coenzyme F420-0 <=> Coenzyme F420-1. Coenzyme F420-0 + GTP + L-Glutamate <=> Coenzyme F420-1 + GDP + Orthophosphate (R09399, EC 6.3.2.31). Catalysed by coenzyme F420-0:L-glutamate ligase / coenzyme F420-1:gamma-L-glutamate ligase: cofE1 (Ngar_c21810).
(6) Coenzyme F420-1 <=> Coenzyme F420. Coenzyme F420-1 + GTP + L-Glutamate <=> Coenzyme F420 + GDP + Orthophosphate (R09400, EC 6.3.2.34). Catalysed by coenzyme F420-0:L-glutamate ligase / coenzyme F420-1:gamma-L-glutamate ligase: cofE1.

## Reaction sequence 2
(1) Sulfate <=> Adenylyl sulfate. ATP + Sulfate <=> Diphosphate + Adenylyl sulfate (R00529, EC 2.7.7.4). Catalysed by sulfate adenylyltransferase: sat (Ngar_c10290).
(2) Adenylyl sulfate <=> 3'-Phosphoadenylyl sulfate. ATP + Adenylyl sulfate <=> ADP + 3'-Phosphoadenylyl sulfate (R00509, EC 2.7.1.25). Catalysed by adenylylsulfate kinase: Ngar_c08900, Ngar_c35700.
(3) 3'-Phosphoadenylyl sulfate <=> Sulfite. Thioredoxin + 3'-Phosphoadenylyl sulfate <=> Thioredoxin disulfide + Sulfite + Adenosine 3',5'-bisphosphate (R02021, EC 1.8.4.8). Catalysed by phosphoadenosine phosphosulfate reductase: Ngar_c10300.
(4) Sulfite <=> Hydrogen sulfide. Hydrogen sulfide + 6 Oxidized ferredoxin + 3 H2O <=> Sulfite + 6 Reduced ferredoxin + 6 H+ (R00859, EC 1.8.7.1). Catalysed by sulfite reductase (ferredoxin): sir1 (Ngar_c06440).

## Reaction sequence 3 (genes listed for only part of it)
(1) CO2 + D-Ribulose 1,5-bisphosphate <=> 3-Phospho-D-glycerate. Reaction R00024. No gene is listed for this step.
(2) 3-Phospho-D-glycerate <=> 3-Phospho-D-glyceroyl phosphate. ATP + 3-Phospho-D-glycerate <=> ADP + 3-Phospho-D-glyceroyl phosphate (R01512, EC 2.7.2.3). Catalysed by phosphoglycerate kinase: pgk (Ngar_c18700).
(3) 3-Phospho-D-glyceroyl phosphate <=> D-Glyceraldehyde 3-phosphate. D-Glyceraldehyde 3-phosphate + Orthophosphate + NAD+ <=> 3-Phospho-D-glyceroyl phosphate + NADH + H+ (R01061, EC 1.2.1.59). Catalysed by glyceraldehyde-3-phosphate dehydrogenase (NAD(P)+) (phosphorylating): gap (Ngar_c16720). Alternatively: D-Glyceraldehyde 3-phosphate + Orthophosphate + NADP+ <=> 3-Phospho-D-glyceroyl phosphate + NADPH + H+ (R01063, EC 1.2.1.59). Catalysed by glyceraldehyde-3-phosphate dehydrogenase (NAD(P)+) (phosphorylating): gap.
(4) D-Glyceraldehyde 3-phosphate <=> Glycerone phosphate (R01015, EC 5.3.1.1). Catalysed by triosephosphate isomerase (TIM): tpiA (Ngar_c02940).
(5) D-Glyceraldehyde 3-phosphate + Glycerone phosphate <=> D-Fructose 1,6-bisphosphate. D-Fructose 1,6-bisphosphate <=> Glycerone phosphate + D-Glyceraldehyde 3-phosphate (R01068, EC 4.1.2.13). Catalysed by fructose 1,6-bisphosphate aldolase/phosphatase: fbp (Ngar_c02930); fructose-bisphosphate aldolase / 2-amino-3,7-dideoxy-D-threo-hept-6-ulosonate synthase: aroGFH (Ngar_c16210).
(6) D-Fructose 1,6-bisphosphate <=> D-Fructose 6-phosphate. D-Fructose 1,6-bisphosphate + H2O <=> D-Fructose 6-phosphate + Orthophosphate (R00762, EC 3.1.3.11). Catalysed by fructose 1,6-bisphosphate aldolase/phosphatase: fbp.
(7) D-Fructose 6-phosphate + D-Glyceraldehyde 3-phosphate <=> D-Erythrose 4-phosphate + D-Xylulose 5-phosphate (R01067, EC 2.2.1.1). Catalysed by transketolase: tktA (Ngar_c34770), tktB (Ngar_c34780).
(8) D-Erythrose 4-phosphate + Glycerone phosphate <=> Sedoheptulose 1,7-bisphosphate. Reaction R01829. No gene is listed for this step.
(9) From the product of step 7: D-Erythrose 4-phosphate + D-Fructose 6-phosphate <=> Sedoheptulose 7-phosphate + D-Glyceraldehyde 3-phosphate. Sedoheptulose 7-phosphate + D-Glyceraldehyde 3-phosphate <=> D-Erythrose 4-phosphate + D-Fructose 6-phosphate (R08575, EC 2.2.1.2). Catalysed by transaldolase: tal (Ngar_c34790).
(10) From the product of step 8: Sedoheptulose 1,7-bisphosphate <=> Sedoheptulose 7-phosphate. Reaction R01845. No gene is listed for this step.
(11) Sedoheptulose 7-phosphate + D-Glyceraldehyde 3-phosphate <=> D-Ribose 5-phosphate + D-Xylulose 5-phosphate (R01641, EC 2.2.1.1). Catalysed by transketolase: tktA, tktB.
(12) D-Ribose 5-phosphate <=> D-Ribulose 5-phosphate (R01056, EC 5.3.1.6). Catalysed by ribose 5-phosphate isomerase A: rpiA1 (Ngar_c06350), rpiA2 (Ngar_c13740).
(13) From the product of step 11: D-Xylulose 5-phosphate <=> D-Ribulose 5-phosphate. Reaction R01529. No gene is listed for this step.
(14) D-Ribulose 5-phosphate <=> D-Ribulose 1,5-bisphosphate. Reaction R01523. No gene is listed for this step.

## Reaction sequence 4 (genes listed for only part of it)
(1) Acetyl-CoA <=> Pyruvate. 2 Reduced ferredoxin + Acetyl-CoA + CO2 + 2 H+ <=> 2 Oxidized ferredoxin + Pyruvate + CoA (R01196, EC 1.2.7.11). Catalysed by 2-oxoglutarate/2-oxoacid ferredoxin oxidoreductase subunit alpha: korA (Ngar_c28550); 2-oxoglutarate/2-oxoacid ferredoxin oxidoreductase subunit beta: korB (Ngar_c28560).
(2) Pyruvate <=> Phosphoenolpyruvate. ATP + Pyruvate + Orthophosphate <=> AMP + Phosphoenolpyruvate + Diphosphate (R00206, EC 2.7.9.1). Catalysed by pyruvate, orthophosphate dikinase: ppdK (Ngar_c04290).
(3) Phosphoenolpyruvate <=> Oxaloacetate. Reaction R00345. No gene is listed for this step.
(4) Oxaloacetate <=> (S)-Malate. (S)-Malate + NAD+ <=> Oxaloacetate + NADH + H+ (R00342, EC 1.1.1.37). Catalysed by malate dehydrogenase: mdh (Ngar_c01960).
(5) (S)-Malate <=> Fumarate. Reaction R01082. No gene is listed for this step.
(6) Fumarate <=> Succinate. Quinone + Succinate <=> Hydroquinone + Fumarate (R02164, EC 1.3.5.1). Catalysed by succinate dehydrogenase flavoprotein subunit: sdhA (Ngar_c20970); succinate dehydrogenase iron-sulfur subunit: sdhB (Ngar_c21000); succinate dehydrogenase cytochrome b subunit: sdhC (Ngar_c20980); succinate dehydrogenase membrane anchor subunit: sdhD (Ngar_c20990).
(7) Succinate <=> Succinyl-CoA. ATP + Succinate + CoA <=> ADP + Orthophosphate + Succinyl-CoA (R00405, EC 6.2.1.5). Catalysed by succinyl-CoA synthetase alpha subunit: sucD (Ngar_c15470); succinyl-CoA synthetase beta subunit: sucC (Ngar_c15460).
(8) Succinyl-CoA <=> 2-Oxoglutarate. 2 Reduced ferredoxin + Succinyl-CoA + CO2 + 2 H+ <=> 2 Oxidized ferredoxin + 2-Oxoglutarate + CoA (R01197, EC 1.2.7.11, 1.2.7.3). Catalysed by 2-oxoglutarate/2-oxoacid ferredoxin oxidoreductase subunit alpha: korA; 2-oxoglutarate/2-oxoacid ferredoxin oxidoreductase subunit beta: korB.
(9) 2-Oxoglutarate <=> Isocitrate. Reaction R00267. No gene is listed for this step.
(10) Isocitrate <=> cis-Aconitate. Isocitrate <=> cis-Aconitate + H2O (R01900, EC 4.2.1.3). Catalysed by aconitate hydratase: aco (Ngar_c28500).
(11) cis-Aconitate <=> Citrate. Citrate <=> cis-Aconitate + H2O (R01325, EC 4.2.1.3). Catalysed by aconitate hydratase: aco.
(12) Citrate <=> (3S)-Citryl-CoA. Reaction R01322. No gene is listed for this step.
(13) (3S)-Citryl-CoA <=> Oxaloacetate + Acetyl-CoA. Reaction R00354. No gene is listed for this step.

## Reaction sequence 5 (genes listed for only part of it)
(1) beta-D-Glucose 6-phosphate <=> D-Glucono-1,5-lactone 6-phosphate. Reaction R02736 or R10907. No gene is listed for this step.
(2) D-Glucono-1,5-lactone 6-phosphate <=> 6-Phospho-D-gluconate. Reaction R02035. No gene is listed for this step.
(3) 6-Phospho-D-gluconate <=> D-Ribulose 5-phosphate. 6-Phospho-D-gluconate + NADP+ <=> D-Ribulose 5-phosphate + CO2 + NADPH + H+ (R01528, EC 1.1.1.44). Catalysed by 6-phosphogluconate dehydrogenase: gnd1 (Ngar_c06320), gnd2 (Ngar_c06890). Alternatively: 6-Phospho-D-gluconate + NAD+ <=> D-Ribulose 5-phosphate + CO2 + NADH + H+ (R10221, EC 1.1.1.343). Catalysed by 6-phosphogluconate dehydrogenase: gnd1, gnd2.
(4) D-Ribulose 5-phosphate <=> D-Xylulose 5-phosphate. Reaction R01529. No gene is listed for this step.
(5) From the product of step 3: D-Ribulose 5-phosphate <=> D-Ribose 5-phosphate. Reaction R01056 (rpiA1, rpiA2), as in step 12 of reaction sequence 3.
(6) D-Ribose 5-phosphate + D-Xylulose 5-phosphate <=> Sedoheptulose 7-phosphate + D-Glyceraldehyde 3-phosphate. Reaction R01641 (tktA, tktB), as in step 11 of reaction sequence 3.
(7) Sedoheptulose 7-phosphate + D-Glyceraldehyde 3-phosphate <=> D-Erythrose 4-phosphate + D-Fructose 6-phosphate. Reaction R08575 (tal), as in step 9 of reaction sequence 3.
(8) D-Erythrose 4-phosphate + D-Xylulose 5-phosphate <=> D-Fructose 6-phosphate + D-Glyceraldehyde 3-phosphate. Reaction R01067 (tktA, tktB), as in step 7 of reaction sequence 3.
(9) D-Fructose 6-phosphate <=> alpha-D-Glucose 6-phosphate. Reaction R13199. No gene is listed for this step.
(10) alpha-D-Glucose 6-phosphate <=> beta-D-Glucose 6-phosphate. Reaction R02739. No gene is listed for this step.

## Further reactions
  Acetyl-CoA <=> Malonyl-CoA. ATP + Acetyl-CoA + HCO3- <=> ADP + Orthophosphate + Malonyl-CoA (R00742, EC 6.4.1.2). Catalysed by acetyl-CoA/propionyl-CoA carboxylase: accC (Ngar_c01880); acetyl-CoA/propionyl-CoA carboxylase: accB (Ngar_c01870); biotin carboxyl carrier protein: Ngar_c01890.
  3-Oxopropanoate <=> 3-Hydroxypropanoate. 3-Hydroxypropanoate + NADP+ <=> 3-Oxopropanoate + NADPH + H+ (R09289, EC 1.1.1.-). Catalysed by malonic semialdehyde reductase: Ngar_c25680.
  3-Hydroxypropionyl-CoA <=> Propenoyl-CoA. 3-Hydroxypropionyl-CoA <=> Propenoyl-CoA + H2O (R03045, EC 4.2.1.116). Catalysed by 3-hydroxypropionyl-coenzyme A dehydratase: Ngar_c21980.
  Propanoyl-CoA <=> (S)-Methylmalonyl-CoA. ATP + Propanoyl-CoA + HCO3- <=> ADP + Orthophosphate + (S)-Methylmalonyl-CoA (R01859, EC 6.4.1.3). Catalysed by acetyl-CoA/propionyl-CoA carboxylase: accC; acetyl-CoA/propionyl-CoA carboxylase: accB; biotin carboxyl carrier protein: Ngar_c01890.
  (S)-Methylmalonyl-CoA <=> (R)-Methylmalonyl-CoA. (R)-Methylmalonyl-CoA <=> (S)-Methylmalonyl-CoA (R02765, EC 5.1.99.1). Catalysed by methylmalonyl-CoA/ethylmalonyl-CoA epimerase: Ngar_c25040.
  (R)-Methylmalonyl-CoA <=> Succinyl-CoA (R00833, EC 5.4.99.2). Catalysed by methylmalonyl-CoA mutase, N-terminal domain: mut (Ngar_c25020); methylmalonyl-CoA mutase, C-terminal domain: Ngar_c24990.
  4-Hydroxybutyryl-CoA <=> Crotonoyl-CoA. 4-Hydroxybutyryl-CoA <=> Crotonoyl-CoA + H2O (R10782, EC 4.2.1.120). Catalysed by 4-hydroxybutyryl-CoA dehydratase / vinylacetyl-CoA-Delta-isomerase: Ngar_c34390.
  Crotonoyl-CoA <=> (S)-3-Hydroxybutanoyl-CoA. (S)-3-Hydroxybutanoyl-CoA <=> Crotonoyl-CoA + H2O (R03026, EC 4.2.1.17). Catalysed by enoyl-CoA hydratase / 3-hydroxyacyl-CoA dehydrogenase: Ngar_c14000.
  (S)-3-Hydroxybutanoyl-CoA <=> Acetoacetyl-CoA. (S)-3-Hydroxybutanoyl-CoA + NAD+ <=> Acetoacetyl-CoA + NADH + H+ (R01975, EC 1.1.1.35). Catalysed by enoyl-CoA hydratase / 3-hydroxyacyl-CoA dehydrogenase: Ngar_c14000.
  Acetoacetyl-CoA <=> Acetyl-CoA. 2 Acetyl-CoA <=> CoA + Acetoacetyl-CoA (R00238, EC 2.3.1.9). Catalysed by acetyl-CoA C-acetyltransferase: Ngar_c00180, Ngar_c17490.
  Catechol <=> 2-Hydroxymuconate semialdehyde. Catechol + Oxygen <=> 2-Hydroxymuconate semialdehyde (R00816, EC 1.13.11.2). Catalysed by catechol 2,3-dioxygenase: Ngar_c31130.
  2-Hydroxymuconate <=> gamma-Oxalocrotonate (R03966, EC 5.3.2.6). Catalysed by 4-oxalocrotonate tautomerase: Ngar_c00120, Ngar_c01270.
  4-Methylcatechol <=> 2-Hydroxy-5-methyl-cis,cis-muconic semialdehyde. 4-Methylcatechol + Oxygen <=> 2-Hydroxy-5-methyl-cis,cis-muconic semialdehyde (R05295, EC 1.13.11.2). Catalysed by catechol 2,3-dioxygenase: Ngar_c31130.
  2-Hydroxy-5-methyl-cis,cis-muconate <=> 2-Oxo-5-methyl-cis-muconate (R05389, EC 5.3.2.6). Catalysed by 4-oxalocrotonate tautomerase: Ngar_c00120, Ngar_c01270.
  (2S)-Ethylmalonyl-CoA <=> (2R)-Ethylmalonyl-CoA (R09979, EC 5.1.99.1). Catalysed by methylmalonyl-CoA/ethylmalonyl-CoA epimerase: Ngar_c25040.
  Oxaloacetate + Acetyl-CoA <=> Citrate. Citrate + CoA <=> Acetyl-CoA + H2O + Oxaloacetate (R00351, EC 2.3.3.5). Catalysed by 2-methylcitrate synthase: gltA (Ngar_c03720).
  2-Oxoglutarate <=> L-Glutamate. L-Glutamate + NADP+ + H2O <=> 2-Oxoglutarate + Ammonia + NADPH + H+ (R00248, EC 1.4.1.3). Catalysed by glutamate dehydrogenase (NAD(P)+): gdhA (Ngar_c10960).
  5-Oxopentanoate <=> Glutarate. 5-Oxopentanoate + NAD+ + H2O <=> Glutarate + NADH + H+ (R02401, EC 1.2.1.20). Catalysed by succinate-semialdehyde dehydrogenase / glutarate-semialdehyde dehydrogenase: gabD (Ngar_c26830).
  (S)-2-Hydroxyglutarate <=> 2-Oxoglutarate. (S)-2-Hydroxyglutarate + Quinone <=> 2-Oxoglutarate + Hydroquinone (R12217, EC 1.1.5.13). Catalysed by (S)-2-hydroxyglutarate dehydrogenase: Ngar_c34130.
  Glycine <=> L-Serine. 5,10-Methylenetetrahydrofolate + Glycine + H2O <=> Tetrahydrofolate + L-Serine (R00945, EC 2.1.2.1). Catalysed by glycine hydroxymethyltransferase: glyA (Ngar_c32790).
  Hydroxypyruvate <=> D-Glycerate. D-Glycerate + NAD+ <=> Hydroxypyruvate + NADH + H+ (R01388, EC 1.1.1.26). Catalysed by glyoxylate reductase: gyaR (Ngar_c21030).
  D-Glycerate <=> 2-Phospho-D-glycerate. D-Glycerate + ATP <=> 2-Phospho-D-glycerate + ADP (R08572, EC 2.7.1.165). Catalysed by glycerate 2-kinase: ttuD (Ngar_c16000).
  2-Phospho-D-glycerate <=> Phosphoenolpyruvate. 2-Phospho-D-glycerate <=> Phosphoenolpyruvate + H2O (R00658, EC 4.2.1.11). Catalysed by enolase 1/2/3: eno (Ngar_c11180).
  trans-Cinnamate <=> cis-3-(3-Carboxyethenyl)-3,5-cyclohexadiene-1,2-diol. trans-Cinnamate + Oxygen + NADH + H+ <=> cis-3-(3-Carboxyethenyl)-3,5-cyclohexadiene-1,2-diol + NAD+ (R06783, EC 1.14.12.19). Catalysed by 3-phenylpropionate/trans-cinnamate dioxygenase ferredoxin component: Ngar_c10860.
  2-Hydroxy-6-ketononatrienedioate <=> 2-Hydroxy-2,4-pentadienoate. 2-Hydroxy-6-ketononatrienedioate + H2O <=> 2-Hydroxy-2,4-pentadienoate + Fumarate (R06789, EC 3.7.1.14). Catalysed by 2-hydroxy-6-oxonona-2,4-dienedioate hydrolase: Ngar_c32780, Ngar_c35080.
  5-Methyl-5,6,7,8-tetrahydromethanopterin + Coenzyme M => 2-(Methylthio)ethanesulfonate. 5-Methyl-5,6,7,8-tetrahydromethanopterin + Coenzyme M + 2 Sodium cation(side 1) <=> 5,6,7,8-Tetrahydromethanopterin + 2-(Methylthio)ethanesulfonate + 2 Sodium cation(side 2) (R04347, EC 7.2.1.4). Catalysed by tetrahydromethanopterin S-methyltransferase subunit A: Ngar_c18160.
  Acetate <=> Acetyl-CoA. ATP + Acetate + CoA <=> AMP + Diphosphate + Acetyl-CoA (R00235, EC 6.2.1.1). Catalysed by acetyl-CoA synthetase: acsA1 (Ngar_c22900), acsA2 (Ngar_c34990).
  10-Formyltetrahydrofolate <=> 5,10-Methenyltetrahydrofolate. 5,10-Methenyltetrahydrofolate + H2O <=> 10-Formyltetrahydrofolate + H+ (R01655, EC 3.5.4.9). Catalysed by methylenetetrahydrofolate dehydrogenase (NADP+) / methenyltetrahydrofolate cyclohydrolase: folD (Ngar_c22600).
  5,10-Methenyltetrahydrofolate <=> 5,10-Methylenetetrahydrofolate. 5,10-Methylenetetrahydrofolate + NADP+ <=> 5,10-Methenyltetrahydrofolate + NADPH (R01220, EC 1.5.1.5). Catalysed by methylenetetrahydrofolate dehydrogenase (NADP+) / methenyltetrahydrofolate cyclohydrolase: folD.
  Phosphoenolpyruvate <=> (2R)-O-Phospho-3-sulfolactate. (2R)-O-Phospho-3-sulfolactate <=> Sulfite + Phosphoenolpyruvate (R07476, EC 4.4.1.19). Catalysed by phosphosulfolactate synthase: comA (Ngar_c10400), Ngar_c26460.
  (2R)-3-Sulfolactate <=> 3-Sulfopyruvate. (2R)-3-Sulfolactate + NAD+ <=> 3-Sulfopyruvate + NADH + H+ (R07136, EC 1.1.1.37). Catalysed by malate dehydrogenase: mdh.
  L-Aspartate <=> 4-Phospho-L-aspartate. ATP + L-Aspartate <=> ADP + 4-Phospho-L-aspartate (R00480, EC 2.7.2.4). Catalysed by aspartate kinase: thrA (Ngar_c25250), Ngar_c33870.
  4-Phospho-L-aspartate <=> L-Aspartate 4-semialdehyde. L-Aspartate 4-semialdehyde + Orthophosphate + NADP+ <=> 4-Phospho-L-aspartate + NADPH + H+ (R02291, EC 1.2.1.11). Catalysed by aspartate-semialdehyde dehydrogenase: asd (Ngar_c01110).
  Oxaloacetate <=> Phosphoenolpyruvate. ATP + Oxaloacetate <=> ADP + Phosphoenolpyruvate + CO2 (R00341, EC 4.1.1.49). Catalysed by phosphoenolpyruvate carboxykinase (ATP): pckA (Ngar_c24240).
  2-Oxo-2,3-dihydrofuran-5-acetate <=> 3-Oxoadipate. 2-Oxo-2,3-dihydrofuran-5-acetate + H2O <=> 3-Oxoadipate (R02991, EC 3.1.1.24). Catalysed by 3-oxoadipate enol-lactonase: Ngar_c30910.
  Ammonia <=> Hydroxylamine. Ammonia + Oxygen + Ubiquinol <=> Hydroxylamine + H2O + Ubiquinone (R00148, EC 1.14.99.39). Catalysed by methane/ammonia monooxygenase subunit B: amoB (Ngar_c25230); methane/ammonia monooxygenase subunit C: amoC1 (Ngar_c25120), amoC2 (Ngar_c33570).
  Nitrite <=> Nitric oxide. Nitric oxide + H2O + Ferricytochrome c <=> Nitrite + Ferrocytochrome c + H+ (R00783, EC 1.7.2.1). Catalysed by nitrite reductase (NO-forming): nirK (Ngar_c04260), aniA2 (Ngar_c20470), nirK1 (Ngar_c23400), Ngar_c28950.
  Nitrite <=> Nitric oxide. Nitric oxide + H2O + Oxidized azurin <=> Nitrite + Reduced azurin + H+ (R00785, EC 1.7.2.1). Catalysed by nitrite reductase (NO-forming): nirK, aniA2, nirK1, Ngar_c28950.
  Methane <=> Methanol. Methane + Hydroquinone + Oxygen <=> Methanol + Quinone + H2O (R09518, EC 1.14.18.3). Catalysed by methane monooxygenase subunit A: amoA (Ngar_c25350); methane/ammonia monooxygenase subunit B: amoB; methane/ammonia monooxygenase subunit C: amoC1, amoC2.
  (Z)-But-2-ene-1,2,3-tricarboxylate <=> (2S,3R)-3-Hydroxybutane-1,2,3-tricarboxylate. (2S,3R)-3-Hydroxybutane-1,2,3-tricarboxylate <=> (Z)-But-2-ene-1,2,3-tricarboxylate + H2O (R04425, EC 4.2.1.99). Catalysed by aconitate hydratase A / 2-methylisocitrate dehydratase: aco.
  Glycolate <=> Glyoxylate. Glycolate + NAD+ <=> Glyoxylate + NADH + H+ (R00717, EC 1.1.1.26). Catalysed by glyoxylate reductase: gyaR.
  3-Hydroxypropionyl-CoA <=> 3-Hydroxypropanoate. 3-Hydroxypropionyl-CoA + Orthophosphate + ADP <=> 3-Hydroxypropanoate + CoA + ATP (R03157, EC 6.2.1.-). Catalysed by 3-hydroxypropionyl-CoA synthetase (ADP-forming): Ngar_c19320.
  Succinate + 2-Hydroxy-2,4-pentadienoate <=> 2-Hydroxy-6-oxonona-2,4-diene-1,9-dioate. 2-Hydroxy-2,4-pentadienoate + Succinate <=> 2-Hydroxy-6-oxonona-2,4-diene-1,9-dioate + H2O (R02603, EC 3.7.1.14). Catalysed by 2-hydroxy-6-oxonona-2,4-dienedioate hydrolase: Ngar_c32780, Ngar_c35080.
  Phosphoenolpyruvate <=> Enolpyruvoyl-2-diphospho-5'-guanosine. Phosphoenolpyruvate + GTP <=> Enolpyruvoyl-2-diphospho-5'-guanosine + Diphosphate (R12646, EC 2.7.7.105). Catalysed by 2-phospho-L-lactate/phosphoenolpyruvate guanylyltransferase: cofC.
  Enolpyruvoyl-2-diphospho-5'-guanosine + 7,8-Didemethyl-8-hydroxy-5-deazariboflavin <=> Dehydro coenzyme F420-0. Enolpyruvoyl-2-diphospho-5'-guanosine + 7,8-Didemethyl-8-hydroxy-5-deazariboflavin <=> GMP + Dehydro coenzyme F420-0 (R12648, EC 2.7.8.28). Catalysed by LPPG:FO 2-phospho-L-lactate transferase: cofD.
  Succinate semialdehyde <=> Succinate. Succinate semialdehyde + NAD+ + H2O <=> Succinate + NADH + H+ (R00713, EC 1.2.1.16). Catalysed by succinate-semialdehyde dehydrogenase / glutarate-semialdehyde dehydrogenase: gabD.
  Succinate semialdehyde <=> Succinate. Succinate semialdehyde + NADP+ + H2O <=> Succinate + NADPH + H+ (R00714, EC 1.2.1.16, 1.2.1.79). Catalysed by succinate-semialdehyde dehydrogenase / glutarate-semialdehyde dehydrogenase: gabD.
  4-Hydroxybutanoic acid <=> 4-Hydroxybutyryl-CoA. 4-Hydroxybutanoic acid + ATP + CoA <=> 4-Hydroxybutyryl-CoA + ADP + Orthophosphate (R10758, EC 6.2.1.56). Catalysed by 4-hydroxybutyrate---CoA ligase (ADP-forming): Ngar_c26620.
  L-Glutamate <=> 2-Oxoglutarate. L-Glutamate + NAD+ + H2O <=> 2-Oxoglutarate + Ammonia + NADH + H+ (R00243, EC 1.4.1.3). Catalysed by glutamate dehydrogenase (NAD(P)+): gdhA.
  4-Aminobutanoate <=> Succinate semialdehyde. 4-Aminobutanoate + 2-Oxoglutarate <=> Succinate semialdehyde + L-Glutamate (R01648, EC 2.6.1.19). Catalysed by 4-aminobutyrate aminotransferase: argD1 (Ngar_c13370).
  L-Glutamate <=> L-Glutamyl-tRNA(Glu). tRNA(Glu) + L-Glutamate + ATP <=> L-Glutamyl-tRNA(Glu) + Diphosphate + AMP (R05578, EC 6.1.1.17). Catalysed by glutamyl-tRNA synthetase: gltX (Ngar_c21580).
  L-Glutamyl-tRNA(Glu) <=> (S)-4-Amino-5-oxopentanoate. L-Glutamyl-tRNA(Glu) + NADPH + H+ <=> (S)-4-Amino-5-oxopentanoate + tRNA(Glu) + NADP+ (R04109, EC 1.2.1.70). Catalysed by glutamyl-tRNA reductase: hemA (Ngar_c23070).
  (S)-4-Amino-5-oxopentanoate <=> 5-Aminolevulinate. 5-Aminolevulinate <=> (S)-4-Amino-5-oxopentanoate (R02272, EC 5.4.3.8). Catalysed by glutamate-1-semialdehyde 2,1-aminomutase: hemL1 (Ngar_c12850), hemL2 (Ngar_c26130), hemL3 (Ngar_c33530).
  5-Aminolevulinate <=> Porphobilinogen. 2 5-Aminolevulinate <=> Porphobilinogen + 2 H2O (R00036, EC 4.2.1.24). Catalysed by porphobilinogen synthase: hemB1 (Ngar_c23060), hemB2 (Ngar_c26840).
  Porphobilinogen <=> Hydroxymethylbilane. 4 Porphobilinogen + H2O <=> Hydroxymethylbilane + 4 Ammonia (R00084, EC 2.5.1.61). Catalysed by hydroxymethylbilane synthase: hemC (Ngar_c26120).
  Hydroxymethylbilane <=> Uroporphyrinogen III. Hydroxymethylbilane <=> Uroporphyrinogen III + H2O (R03165, EC 4.2.1.75). Catalysed by uroporphyrinogen-III synthase: hemD (Ngar_c26100).
  Uroporphyrinogen III <=> Precorrin 2. 2 S-Adenosyl-L-methionine + Uroporphyrinogen III <=> 2 S-Adenosyl-L-homocysteine + Precorrin 2 (R03194, EC 2.1.1.107). Catalysed by uroporphyrin-III C-methyltransferase: cysG (Ngar_c26110).
  Isocitrate <=> 2-Oxoglutarate. Isocitrate + NAD+ <=> 2-Oxoglutarate + CO2 + NADH + H+ (R00709, EC 1.1.1.41). Catalysed by isocitrate dehydrogenase (NAD+): icd (Ngar_c25160).
  3-Phospho-D-glycerate <=> 3-Phosphonooxypyruvate. 3-Phospho-D-glycerate + NAD+ <=> 3-Phosphonooxypyruvate + NADH + H+ (R01513, EC 1.1.1.95). Catalysed by D-3-phosphoglycerate dehydrogenase / 2-oxoglutarate reductase: serA (Ngar_c26760).
  D-Ribose 5-phosphate <=> 5-Phospho-alpha-D-ribose 1-diphosphate. ATP + D-Ribose 5-phosphate <=> AMP + 5-Phospho-alpha-D-ribose 1-diphosphate (R01049, EC 2.7.6.1). Catalysed by ribose-phosphate pyrophosphokinase: prs (Ngar_c23310).
  Hydrogen sulfide + O-Acetyl-L-serine <=> Acetate + L-Cysteine. O-Acetyl-L-serine + Hydrogen sulfide <=> L-Cysteine + Acetate (R00897, EC 2.5.1.47). Catalysed by cysteine synthase: cysM1 (Ngar_c01510).
  L-Serine <=> 5,10-Methylenetetrahydromethanopterin. L-Serine + 5,6,7,8-Tetrahydromethanopterin <=> 5,10-Methylenetetrahydromethanopterin + Glycine + H2O (R09099, EC 2.1.2.1). Catalysed by glycine hydroxymethyltransferase: glyA.
  2-Phospho-D-glycerate <=> 3-Phospho-D-glycerate (R01518, EC 5.4.2.11, 5.4.2.12). Catalysed by 2,3-bisphosphoglycerate-dependent phosphoglycerate mutase: gpmB (Ngar_c25610); 2,3-bisphosphoglycerate-independent phosphoglycerate mutase: apgM (Ngar_c15320).
  4-Hydroxybenzoate <=> Phenol. 4-Hydroxybenzoate <=> Phenol + CO2 (R01238, EC 4.1.1.61). Catalysed by flavin prenyltransferase: Ngar_c34480.
  2,3-Dihydroxytoluene <=> 2-Hydroxy-6-keto-2,4-heptadienoate. 2,3-Dihydroxytoluene + Oxygen <=> 2-Hydroxy-6-keto-2,4-heptadienoate (R04089, EC 1.13.11.2). Catalysed by catechol 2,3-dioxygenase: Ngar_c31130.
  Links Coenzyme M + 5-Methyl-H4SPT and 2-(Methylthio)ethanesulfonate + Tetrahydrosarcinapterin. 5-Methyl-H4SPT + Coenzyme M + 2 Sodium cation(side 1) <=> Tetrahydrosarcinapterin + 2-(Methylthio)ethanesulfonate + 2 Sodium cation(side 2) (R12291, EC 7.2.1.4). Catalysed by tetrahydromethanopterin S-methyltransferase subunit A: Ngar_c18160.
  Urea <=> HCO3- + Ammonia. Urea + 2 H2O <=> HCO3- + 2 Ammonia (R13420, EC 3.5.1.5). Catalysed by urease subunit alpha: ureC (Ngar_c06130); urease subunit beta: ureB (Ngar_c06120); urease subunit gamma: ureA (Ngar_c06110).
  Ammonia <=> L-Glutamine. ATP + L-Glutamate + Ammonia <=> ADP + Orthophosphate + L-Glutamine (R00253, EC 6.3.1.2). Catalysed by glutamine synthetase: glnA1 (Ngar_c13430), glnA2 (Ngar_c35220).
  Hydrogen sulfide <=> Polysulfide. n Hydrogen sulfide + n Quinone <=> Polysulfide + n Hydroquinone (R10152, EC 1.8.5.4). Catalysed by sulfide:quinone oxidoreductase: Ngar_c35160.
  Thiosulfate <=> Sulfite. Thiosulfate + Cyanide ion <=> Sulfite + Thiocyanate (R01931, EC 2.8.1.1). Catalysed by thiosulfate/3-mercaptopyruvate sulfurtransferase: Ngar_c06450, Ngar_c10380, Ngar_c21160, Ngar_c23680.
  O-Phospho-L-serine <=> L-Serine. O-Phospho-L-serine + H2O <=> L-Serine + Orthophosphate (R00582, EC 3.1.3.3). Catalysed by phosphoserine phosphatase: serB (Ngar_c21830), Ngar_c27200.
  Ethanol <=> Acetaldehyde. Ethanol + NAD+ <=> Acetaldehyde + NADH + H+ (R00754, EC 1.1.1.1). Catalysed by alcohol dehydrogenase, propanol-preferring: adh2 (Ngar_c04840), adh3 (Ngar_c20250), adh4 (Ngar_c26800).
  D-Fructose 1-phosphate <=> Glycerone phosphate. D-Fructose 1-phosphate <=> Glycerone phosphate + D-Glyceraldehyde (R02568, EC 4.1.2.13). Catalysed by fructose 1,6-bisphosphate aldolase/phosphatase: fbp; fructose-bisphosphate aldolase / 2-amino-3,7-dideoxy-D-threo-hept-6-ulosonate synthase: aroGFH.
  beta-D-Glucose <=> D-Glucono-1,5-lactone. beta-D-Glucose + NAD+ <=> D-Glucono-1,5-lactone + NADH + H+ (R01520, EC 1.1.1.47). Catalysed by glucose 1-dehydrogenase: gdh (Ngar_c06980).
  beta-D-Glucose <=> D-Glucono-1,5-lactone. beta-D-Glucose + NADP+ <=> D-Glucono-1,5-lactone + NADPH + H+ (R01521, EC 1.1.1.47). Catalysed by glucose 1-dehydrogenase: gdh.
  D-Glucose 1-phosphate <=> alpha-D-Glucose 6-phosphate (R00959, EC 5.4.2.2). Catalysed by phosphomannomutase / phosphoglucomutase: glmM (Ngar_c28320).
  Benzoyl phosphate <=> Benzoate. Benzoyl phosphate + H2O <=> Benzoate + Orthophosphate (R01421, EC 3.6.1.7). Catalysed by acylphosphatase: acyP (Ngar_c30790).
  L-Homoserine <=> O-Phospho-L-homoserine. ATP + L-Homoserine <=> ADP + O-Phospho-L-homoserine (R01771, EC 2.7.1.39). Catalysed by homoserine kinase: thrB (Ngar_c21970).
  O-Phospho-L-homoserine <=> L-Threonine. O-Phospho-L-homoserine + H2O <=> L-Threonine + Orthophosphate (R01466, EC 4.2.3.1). Catalysed by threonine synthase: thrC1 (Ngar_c17620), thrC2 (Ngar_c35950).
  L-Homoserine <=> L-Aspartate 4-semialdehyde. L-Homoserine + NAD+ <=> L-Aspartate 4-semialdehyde + NADH + H+ (R01773, EC 1.1.1.3). Catalysed by homoserine dehydrogenase: hom (Ngar_c16950).
  L-Homoserine <=> L-Aspartate 4-semialdehyde. L-Homoserine + NADP+ <=> L-Aspartate 4-semialdehyde + NADPH + H+ (R01775, EC 1.1.1.3). Catalysed by homoserine dehydrogenase: hom.
  meso-2,6-Diaminoheptanedioate <=> L-Lysine. meso-2,6-Diaminoheptanedioate <=> L-Lysine + CO2 (R00451, EC 4.1.1.20). Catalysed by diaminopimelate decarboxylase: lysA (Ngar_c30800).
  L-Fuculose 1-phosphate <=> (S)-Lactaldehyde + Glycerone phosphate. L-Fuculose 1-phosphate <=> Glycerone phosphate + (S)-Lactaldehyde (R02262, EC 4.1.2.17). Catalysed by L-fuculose-phosphate aldolase: Ngar_c16480.
  3-Sulfocatechol <=> 2-Hydroxymuconate. 3-Sulfocatechol + Oxygen + H2O <=> 2-Hydroxymuconate + Sulfite (R07795, EC 1.13.11.2). Catalysed by catechol 2,3-dioxygenase: Ngar_c31130.
  trans-3-Chloro-2-propene-1-ol <=> trans-3-Chloroallyl aldehyde. trans-3-Chloro-2-propene-1-ol + NAD+ <=> trans-3-Chloroallyl aldehyde + NADH + H+ (R05233, EC 1.1.1.1). Catalysed by alcohol dehydrogenase, propanol-preferring: adh2, adh3, adh4.
  cis-3-Chloro-2-propene-1-ol <=> cis-3-Chloroallyl aldehyde. cis-3-Chloro-2-propene-1-ol + NAD+ <=> cis-3-Chloroallyl aldehyde + NADH + H+ (R05234, EC 1.1.1.1). Catalysed by alcohol dehydrogenase, propanol-preferring: adh2, adh3, adh4.
  3-Vinylcatechol <=> 2-Hydroxy-6-oxoocta-2,4,7-trienoate. 3-Vinylcatechol + Oxygen <=> 2-Hydroxy-6-oxoocta-2,4,7-trienoate (R05404, EC 1.13.11.2). Catalysed by catechol 2,3-dioxygenase: Ngar_c31130.
  Phenylpropanoate <=> cis-3-(Carboxy-ethyl)-3,5-cyclo-hexadiene-1,2-diol. Phenylpropanoate + Oxygen + NADH + H+ <=> cis-3-(Carboxy-ethyl)-3,5-cyclo-hexadiene-1,2-diol + NAD+ (R06782, EC 1.14.12.19). Catalysed by 3-phenylpropionate/trans-cinnamate dioxygenase ferredoxin component: Ngar_c10860.
  4-Chlorocatechol <=> 5-Chloro-2-hydroxymuconic semialdehyde. 4-Chlorocatechol + Oxygen <=> 5-Chloro-2-hydroxymuconic semialdehyde (R05406, EC 1.13.11.2). Catalysed by catechol 2,3-dioxygenase: Ngar_c31130.
  1-Hydroxymethylnaphthalene <=> 1-Naphthaldehyde. 1-Hydroxymethylnaphthalene + NAD+ <=> 1-Naphthaldehyde + NADH + H+ (R06917, EC 1.1.1.1). Catalysed by alcohol dehydrogenase, propanol-preferring: adh2, adh3, adh4.
  (2-Naphthyl)methanol <=> 2-Naphthaldehyde. (2-Naphthyl)methanol + NAD+ <=> 2-Naphthaldehyde + NADH + H+ (R06927, EC 1.1.1.1). Catalysed by alcohol dehydrogenase, propanol-preferring: adh2, adh3, adh4.

This pathway is Microbial metabolism in diverse environments - Candidatus Nitrososphaera gargensis.
KEGG pathway nga01120
Class: Pathway map

## Modules complete in this genome
  F420 biosynthesis, archaea (M00378)
  Assimilatory sulfate reduction, sulfate => H2S (M00176)

## Related pathways
  Glycolysis / Gluconeogenesis; Citrate cycle (TCA cycle); Pentose phosphate pathway; Fructose and mannose metabolism; Purine metabolism; Glycine, serine and threonine metabolism; Lysine biosynthesis; Lysine degradation; Tyrosine metabolism; Phenylalanine metabolism; Chlorocyclohexane and chlorobenzene degradation; Benzoate degradation; Fluorobenzoate degradation; Inositol phosphate metabolism; Pyruvate metabolism; Xylene degradation; Toluene degradation; Chloroalkane and chloroalkene degradation; Naphthalene degradation; Aminobenzoate degradation; Glyoxylate and dicarboxylate metabolism; Methane metabolism; Carbon fixation by Calvin cycle; Other carbon fixation pathways; Vitamin B6 metabolism; Nicotinate and nicotinamide metabolism; Nitrogen metabolism; Sulfur metabolism
